Path2Models BMID000000142230: Purine metabolism
Organism: Sinorhizobium meliloti (strain BL225C)
96 reactions and 96 genes.
The model assigns no subsystems; reactions are grouped by the KEGG pathway of their KEGG reaction, so a group may be only a fragment of its pathway. Arrows are two-way because the pipeline did not curate directions.

reaction | equation | compartment | EC | gene rule | PMID
MNXR4545_i: ATP:pyruvate 2-O-phosphotransferase | pyruvate + ATP ⇌ H(+) + ADP + phosphoenolpyruvate | intracellular | 2.7.1.40 | SinmeB_2620 or SinmeB_0790 | -
MNXR59149_i: GTP:pyruvate 2-O-phosphotransferase | H(+) + pyruvate + GTP ⇌ H(+) + GDP(2-) + phosphoenolpyruvate | intracellular | 2.7.1.40 | SinmeB_2620 or SinmeB_0790 | -
MNXR55888_i: 2'-Deoxyguanosine 5'-diphosphate:oxidized-thioredoxin 2'-oxidoreductase | thioredoxin + GDP(2-) ⇌ thioredoxin disulfide + H2O + dGDP | intracellular | 1.17.4.1 | SinmeB_1223 | -
MNXR55214_i: ATP:dGMP phosphotransferase | dGDP + ADP ⇌ ATP + dGMP(2-) | intracellular | 2.7.4.12, 2.7.4.8 | SinmeB_0771 | -
MNXR3881_i: 2'-Deoxyguanosine 5'-monophosphate phosphohydrolase | H2O + dGMP(2-) ⇌ 2'-deoxyguanosine + phosphate | intracellular | 3.1.3.2, 3.1.3.31, 3.1.3.5, 3.1.3.6, 3.6.1.11 | SinmeB_1165 or SinmeB_2633 | -
MNXR4525_i: Deoxyguanosine:orthophosphate ribosyltransferase | guanine + 2-deoxy-alpha-D-ribose 1-phosphate(2-) ⇌ 2'-deoxyguanosine + phosphate | intracellular | 2.4.2.1, 2.4.2.4 | SinmeB_3237 | -
MNXR3905_i: dGTP triphosphohydrolase | H2O + dGTP(3-) ⇌ H(+) + triphosphate(4-) + 2'-deoxyguanosine | intracellular | 3.1.5.1 | SinmeB_1154 | -
MNXR1527_i: ATP:deoxyguanosine 5'-phosphotransferase | H(+) + dGMP(2-) + ADP ⇌ ATP + 2'-deoxyguanosine | intracellular | 2.7.1.113, 2.7.1.74 | SinmeB_1165 or SinmeB_2633 | -
MNXR3894_i: 2'-Deoxyguanosine 5'-triphosphate diphosphohydrolase | H2O + dGTP(3-) ⇌ H(+) + diphosphate(3-) + dGMP(2-) | intracellular | 3.5.4.25, 3.6.1.-, 3.6.1.19, 3.6.1.23, 3.6.1.55, 3.6.1.56 | SinmeB_0007 | -
MNXR55597_i: 5-phosphoribosylamine:diphosphate phospho-alpha-D-ribosyltransferase (glutamate-amidating) | H2O + L-glutamine zwitterion + 5-phosphoribosyl diphosphate ⇌ diphosphate(3-) + 5-phosphonato-D-ribosylaminium(1-) + L-glutamate | intracellular | 2.4.2.14 | SinmeB_0748 | -
MNXR32727_i: Xanthosine-5'-phosphate:L-glutamine amido-ligase (AMP-forming) | H2O + 5'-xanthylate(2-) + ATP + L-glutamine zwitterion ⇌ 2 H(+) + diphosphate(3-) + GMP(3-) + AMP + L-glutamate | intracellular | 6.3.4.1, 6.3.5.2 | SinmeB_2911 or SinmeB_3420 | -
MNXR55855_i: 5'-Phosphoribosylformylglycinamide:L-glutamine amido-ligase (ADP-forming) | H2O + ATP + L-glutamine zwitterion + N(2)-formyl-N(1)-(5-phospho-D-ribosyl)glycinamide(2-) ⇌ H(+) + 2-(Formamido)-N1-(5-prime-phosphoribosyl)acetamidine + ADP + L-glutamate + phosphate | intracellular | 6.3.5.3 | SinmeB_1522 or SinmeB_1523 or SinmeB_1528 | -
MNXR55853_i: 2-(Formamido)-N1-(5-phosphoribosyl)acetamidine cyclo-ligase (ADP-forming) | H(+) + ATP + 2-(Formamido)-N1-(5-prime-phosphoribosyl)acetamidine ⇌ H(+) + 5-amino-1-(5-phosphonato-D-ribosyl)imidazol-3-ium + ADP + phosphate | intracellular | 6.3.3.1 | SinmeB_0809 | -
MNXR590_i: 5-amino-1-(5-phospho-D-ribosyl)imidazole:carbon-dioxide ligase (ADP-forming) | 2 H(+) + 5-carboxylatoamino-1-(5-O-phosphonato-D-ribosyl)imidazole(3-) + ADP + phosphate ⇌ ATP + 5-amino-1-(5-phosphonato-D-ribosyl)imidazol-3-ium + bicarbonate | intracellular | 6.3.4.18 | SinmeB_2617 | -
MNXR2788_i: Xanthosine-5'-phosphate:ammonia ligase (AMP-forming) | 2 H(+) + diphosphate(3-) + GMP(3-) + AMP ⇌ NH4(+) + 5'-xanthylate(2-) + ATP | intracellular | 6.3.4.1, 6.3.5.2 | SinmeB_2911 or SinmeB_3420 | -
MNXR59879_i: Ureidoglycine aminohydrolase | H2O + (S)-2-ureidoglycine ⇌ NH4(+) + (-)-ureidoglycolate | intracellular | 3.5.3.-, 3.5.3.9 | SinmeB_4836 | -
MNXR1403_i: Deoxyadenosine aminohydrolase | H(+) + H2O + 2'-deoxyadenosine ⇌ NH4(+) + 2'-deoxyinosine | intracellular | 3.5.4.17, 3.5.4.4 | SinmeB_3240 | -
MNXR4527_i: Deoxyinosine:orthophosphate ribosyltransferase | hypoxanthine + 2-deoxy-alpha-D-ribose 1-phosphate(2-) ⇌ phosphate + 2'-deoxyinosine | intracellular | 2.4.2.1, 2.4.2.4 | SinmeB_3237 | -
MNXR466_i: Adenosine aminohydrolase | H(+) + H2O + adenosine ⇌ NH4(+) + inosine | intracellular | 3.5.4.4 | SinmeB_3240 | -
MNXR3873_i: Inosine 5'-monophosphate phosphohydrolase | inosine + phosphate ⇌ IMP(2-) + H2O | intracellular | 3.1.3.1, 3.1.3.31, 3.1.3.5 | SinmeB_1165 or SinmeB_2633 | -
MNXR54990_i: IMP:L-aspartate ligase (GDP-forming) | H(+) + IMP(2-) + L-aspartate(1-) + GTP ⇌ 2 H(+) + GDP(2-) + N(6)-(1,2-dicarboxylatoethyl)-AMP(4-) + phosphate | intracellular | 6.3.4.4 | SinmeB_2559 or SinmeB_5288 | -
MNXR514_i: N6-(1,2-dicarboxyethyl)AMP AMP-lyase (fumarate-forming) | AMP + fumarate(2-) ⇌ N(6)-(1,2-dicarboxylatoethyl)-AMP(4-) | intracellular | 4.3.2.2 | SinmeB_1508 | -
MNXR55568_i: ATP:GMP phosphotransferase | H(+) + GMP(3-) + ATP ⇌ GDP(2-) + ADP | intracellular | 2.7.4.8 | SinmeB_0771 | -
MNXR59154_i: polyribonucleotide:phosphate guanylyltransferase | A 3'-phosphopolynucleotide + phosphate ⇌ GDP(2-) + A 3'-phosphopolynucleotide | intracellular | 2.7.7.8 | SinmeB_3348 | -
MNXR59152_i: polyribonucleotide:phosphate adenylyltransferase | A 3'-phosphopolynucleotide + phosphate ⇌ A 3'-phosphopolynucleotide + ADP | intracellular | 2.7.7.8 | SinmeB_3348 | -
MNXR59150_i: ATP:polynucleotide adenylyltransferase | ATP + A 3'-phosphopolynucleotide ⇌ diphosphate(3-) + A 3'-phosphopolynucleotide | intracellular | 2.7.7.19, 2.7.7.48, 2.7.7.6 | SinmeB_0686 or SinmeB_0975 or SinmeB_0976 or SinmeB_1008 | -
MNXR59156_i: GTP:RNA guanylyltransferase (DNA-directed) | A 3'-phosphopolynucleotide + GTP ⇌ diphosphate(3-) + A 3'-phosphopolynucleotide | intracellular | 2.7.7.48, 2.7.7.6 | SinmeB_0686 or SinmeB_0975 or SinmeB_0976 or SinmeB_1008 | -
MNXR14582_i: Deoxyadenosine 5'-triphosphate:DNA deoxynucleotidyltransferase (DNA-directed) | diphosphate(3-) + DNA ⇌ dATP + DNA | intracellular | 2.7.7.7 | SinmeB_0781 or SinmeB_0916 or SinmeB_1277 or SinmeB_3099 or SinmeB_3112 or SinmeB_3279 or SinmeB_3334 or SinmeB_3441 or SinmeB_5541 | -
MNXR55765_i: ATP:dADP phosphotransferase | ATP + dADP ⇌ dATP + ADP | intracellular | 2.7.4.6 | SinmeB_0790 or SinmeB_2620 | -
MNXR59224_i: dATP:pyruvate 2-O-phosphotransferase | pyruvate + dATP ⇌ H(+) + dADP + phosphoenolpyruvate | intracellular | 2.7.1.40 | SinmeB_2620 or SinmeB_0790 | -
MNXR55886_i: 2'-Deoxyadenosine 5'-diphosphate:oxidized-thioredoxin 2'-oxidoreductase | thioredoxin + ADP ⇌ thioredoxin disulfide + H2O + dADP | intracellular | 1.17.4.1 | SinmeB_1223 | -
MNXR55198_i: ATP:dAMP phosphotransferase | dADP + ADP ⇌ ATP + dAMP | intracellular | 2.7.4.11, 2.7.4.3 | SinmeB_1005 | -
MNXR3879_i: 2'-Deoxyadenosine 5'-monophosphate phosphohydrolase | H2O + dAMP ⇌ 2'-deoxyadenosine + phosphate | intracellular | 3.1.3.5 | SinmeB_1165 or SinmeB_2633 | -
MNXR4523_i: Deoxyadenosine:orthophosphate ribosyltransferase | adenine + 2-deoxy-alpha-D-ribose 1-phosphate(2-) ⇌ 2'-deoxyadenosine + phosphate | intracellular | 2.4.2.1, 2.4.2.4 | SinmeB_3237 | -
MNXR1405_i: ATP:deoxyadenosine 5'-phosphotransferase | H(+) + dAMP + ADP ⇌ ATP + 2'-deoxyadenosine | intracellular | 2.7.1.74, 2.7.1.76 | SinmeB_1165 or SinmeB_2633 | -
MNXR59293_i: dGTP:pyruvate 2-O-phosphotransferase | pyruvate + dGTP(3-) ⇌ H(+) + dGDP + phosphoenolpyruvate | intracellular | 2.7.1.40 | SinmeB_2620 or SinmeB_0790 | -
MNXR55762_i: ATP:dGDP phosphotransferase | H(+) + ATP + dGDP ⇌ dGTP(3-) + ADP | intracellular | 2.7.4.6 | SinmeB_0790 or SinmeB_2620 | -
MNXR14583_i: Deoxyguanosine 5'-triphosphate:DNA deoxynucleotidyltransferase (DNA-directed) | diphosphate(3-) + DNA ⇌ dGTP(3-) + DNA | intracellular | 2.7.7.7 | SinmeB_0781 or SinmeB_0916 or SinmeB_1277 or SinmeB_3099 or SinmeB_3112 or SinmeB_3279 or SinmeB_3334 or SinmeB_3441 or SinmeB_5541 | -
MNXR54984_i: AMP:diphosphate phospho-D-ribosyltransferase | adenine + 5-phosphoribosyl diphosphate ⇌ diphosphate(3-) + AMP | intracellular | 2.4.2.7, 2.4.2.8 | SinmeB_2188 | -
MNXR55640_i: IMP:diphosphate phospho-D-ribosyltransferase | hypoxanthine + 5-phosphoribosyl diphosphate ⇌ diphosphate(3-) + IMP(2-) | intracellular | 2.4.2.8 | SinmeB_2484 | -
MNXR3100_i: IMP:NAD+ oxidoreductase | H(+) + NADH(2-) + 5'-xanthylate(2-) ⇌ IMP(2-) + H2O + NAD(+) | intracellular | 1.1.1.205 | SinmeB_0374 | -
MNXR3904_i: Inosine 5'-triphosphate pyrophosphohydrolase | H2O + ITP(3-) ⇌ H(+) + diphosphate(3-) + IMP(2-) | intracellular | 3.6.1.-, 3.6.1.19, 3.6.1.8 | SinmeB_1097 or SinmeB_0007 | -
MNXR3099_i: IMP 1,2-hydrolase (decyclizing) | IMP(2-) + H2O ⇌ 5-formamido-1-(5-phospho-D-ribosyl)imidazole-4-carboxamide(2-) | intracellular | 2.1.2.3, 3.5.4.10 | SinmeB_3088 | -
MNXR588_i: 10-Formyltetrahydrofolate:5'-phosphoribosyl-5-amino-4-imidazolecarboxamide formyltransferase | 10-formyltetrahydrofolate(2-) + 5-amino-1-(5-phospho-D-ribosyl)imidazole-4-carboxamide(2-) ⇌ 5-formamido-1-(5-phospho-D-ribosyl)imidazole-4-carboxamide(2-) + (6S)-5,6,7,8-tetrahydrofolate | intracellular | 2.1.2.3 | SinmeB_3088 or SinmeB_0808 or SinmeB_2216 | -
MNXR589_i: 5-formaminoimidazole-4-carboxamide-1-beta-D-ribofuranosyl 5'-monophosphate synthetase | ATP + 5-amino-1-(5-phospho-D-ribosyl)imidazole-4-carboxamide(2-) + formate ⇌ 5-formamido-1-(5-phospho-D-ribosyl)imidazole-4-carboxamide(2-) + ADP + phosphate | intracellular | 6.3.4.- | SinmeB_3088 | -
MNXR2551_i: 10-Formyltetrahydrofolate:5'-phosphoribosylglycinamide formyltransferase | H(+) + N(2)-formyl-N(1)-(5-phospho-D-ribosyl)glycinamide(2-) + (6S)-5,6,7,8-tetrahydrofolate ⇌ 10-formyltetrahydrofolate(2-) + N(1)-(5-phospho-D-ribosyl)glycinamide(1-) | intracellular | 2.1.2.2 | SinmeB_0808 or SinmeB_2216 or SinmeB_3088 | -
MNXR4421_i: 5-Phospho-D-ribosylamine:glycine ligase (ADP-forming) | H(+) + N(1)-(5-phospho-D-ribosyl)glycinamide(1-) + ADP + phosphate ⇌ glycine + ATP + 5-phosphonato-D-ribosylaminium(1-) | intracellular | 6.3.4.13 | SinmeB_0470 | -
MNXR56494_i: 5'-Inosinate phosphoribohydrolase | hypoxanthine + D-ribose 5-phosphate ⇌ IMP(2-) + H2O | intracellular | 3.2.2.12 | SinmeB_2484 | -
MNXR56050_i: XMP:pyrophosphate phosphoribosyltransferase | 9H-xanthine + 5-phosphoribosyl diphosphate ⇌ diphosphate(3-) + 5'-xanthylate(2-) | intracellular | 2.4.2.22, 2.4.2.8 | SinmeB_2484 or SinmeB_1381 | -
MNXR55611_i: GMP:diphosphate 5-phospho-alpha-D-ribosyltransferase | guanine + 5-phosphoribosyl diphosphate ⇌ diphosphate(3-) + GMP(3-) | intracellular | 2.4.2.22, 2.4.2.7, 2.4.2.8 | SinmeB_2484 or SinmeB_1381 or SinmeB_2188 | -
MNXR3882_i: Guanosine 5'-monophosphate phosphohydrolase | guanosine + phosphate ⇌ GMP(3-) + H2O | intracellular | 3.1.3.1, 3.1.3.2, 3.1.3.25, 3.1.3.31, 3.1.3.5, 3.1.3.6, 3.6.1.11 | SinmeB_1165 or SinmeB_2633 | -
MNXR3897_i: GTP diphosphohydrolase (diphosphate-forming) | H2O + GTP ⇌ H(+) + diphosphate(3-) + GMP(3-) | intracellular | 3.5.4.25, 3.6.1.19, 3.6.1.55, 3.6.1.8, 3.6.1.9 | SinmeB_1097 or SinmeB_0007 | -
MNXR4764_i: ATP:sulfate adenylyltransferase | H(+) + ATP + sulfate ⇌ diphosphate(3-) + adenosine 5'-phosphosulfate | intracellular | 2.7.7.4 | SinmeB_0556 or SinmeB_0557 or SinmeB_3931 or SinmeB_3932 | -
MNXR513_i: ATP:adenylylsulfate 3'-phosphotransferase | H(+) + 3'-phosphoadenosine-5'-phosphosulfate + ADP ⇌ adenosine 5'-phosphosulfate + ATP | intracellular | 2.7.1.25 | SinmeB_3931 or SinmeB_2314 or SinmeB_3930 | -
MNXR3896_i: XTP pyrophosphohydrolase | H(+) + diphosphate(3-) + 5'-xanthylate(2-) ⇌ XTP(3-) + H2O | intracellular | 3.6.1.-, 3.6.1.19 | SinmeB_0007 | -
MNXR3901_i: ATP diphosphohydrolase (diphosphate-forming) | H2O + ATP ⇌ H(+) + diphosphate(3-) + AMP | intracellular | 3.6.1.8, 6.5.1.1, 6.5.1.3 | SinmeB_1097 | -
MNXR55792_i: 2'-Deoxyinosine-5'-triphosphate pyrophosphohydrolase | dITP + H2O ⇌ H(+) + diphosphate(3-) + dIMP | intracellular | 3.6.1.-, 3.6.1.19 | SinmeB_0007 | -
MNXR54985_i: 1-(5'-Phosphoribosyl)-5-amino-4-imidazolecarboxamide:pyrophosphate phosphoribosyltransferase | 5-phosphoribosyl diphosphate + 5-amino-4-imidazolecarboxyamide ⇌ diphosphate(3-) + 5-amino-1-(5-phospho-D-ribosyl)imidazole-4-carboxamide(2-) | intracellular | 2.4.2.7 | SinmeB_2188 | -
MNXR515_i: 1-(5'-Phosphoribosyl)-5-amino-4-(N-succinocarboxamide)-imidazole AMP-lyase | (2S)-2-[5-amino-1-(5-O-phosphonato-beta-D-ribosyl)imidazole-4-carboxamido]succinate ⇌ 5-amino-1-(5-phospho-D-ribosyl)imidazole-4-carboxamide(2-) + fumarate(2-) | intracellular | 4.3.2.2 | SinmeB_1508 | -
MNXR3872_i: Xanthosine 5'-phosphate phosphohydrolase | H2O + 5'-xanthylate(2-) ⇌ xanthosine + phosphate | intracellular | 3.1.3.5 | SinmeB_1165 or SinmeB_2633 | -
MNXR4528_i: Xanthosine:orthophosphate ribosyltransferase | 9H-xanthine + alpha-D-ribose 1-phosphate(2-) ⇌ xanthosine + phosphate | intracellular | 2.4.2.-, 2.4.2.1 | SinmeB_3237 | -
MNXR56361_i: Xanthosine ribohydrolase | H2O + xanthosine ⇌ 9H-xanthine + beta-D-ribose | intracellular | 3.2.2.1 | SinmeB_0048 | -
MNXR56080_i: Adenosine ribohydrolase | H2O + adenosine ⇌ adenine + beta-D-ribose | intracellular | 3.2.2.1, 3.2.2.7, 3.2.2.8 | SinmeB_0048 or SinmeB_3237 | -
MNXR56144_i: Inosine ribohydrolase | H2O + inosine ⇌ hypoxanthine + beta-D-ribose | intracellular | 3.2.2.1, 3.2.2.2, 3.2.2.8 | SinmeB_0048 | -
MNXR56161_i: Guanosine ribohydrolase | H2O + guanosine ⇌ guanine + beta-D-ribose | intracellular | 3.2.2.1, 3.2.2.2, 3.2.2.8 | SinmeB_0048 | -
MNXR2844_i: Guanine aminohydrolase | H(+) + H2O + guanine ⇌ NH4(+) + 9H-xanthine | intracellular | 3.5.4.3 | SinmeB_3532 or SinmeB_3867 | -
MNXR473_i: Adenine aminohydrolase | H(+) + adenine + H2O ⇌ NH4(+) + hypoxanthine | intracellular | 3.5.4.2 | SinmeB_2232 or SinmeB_3882 or SinmeB_6643 or SinmeB_6645 | -
MNXR4526_i: inosine:phosphate alpha-D-ribosyltransferase | hypoxanthine + alpha-D-ribose 1-phosphate(2-) ⇌ inosine + phosphate | intracellular | 2.4.2.1, 2.4.2.15, 2.4.2.44 | SinmeB_3237 | -
MNXR3054_i: hypoxanthine:NAD+ oxidoreductase | H2O + hypoxanthine + NAD(+) ⇌ H(+) + NADH(2-) + 9H-xanthine | intracellular | 1.1.1.204, 1.17.1.4 | SinmeB_3536 or SinmeB_3538 or SinmeB_3673 or SinmeB_3674 or SinmeB_3675 or SinmeB_3751 or SinmeB_3752 or SinmeB_3753 or SinmeB_3873 or SinmeB_3874 or SinmeB_4277 or SinmeB_4278 or SinmeB_4279 or SinmeB_4532 or SinmeB_5359 or SinmeB_5360 or SinmeB_5361 | -
MNXR5348_i: xanthine:NAD+ oxidoreductase | H(+) + NADH(2-) + 7,9-dihydro-1H-purine-2,6,8(3H)-trione ⇌ 9H-xanthine + H2O + NAD(+) | intracellular | 1.1.1.204, 1.17.1.4 | SinmeB_3536 or SinmeB_3538 or SinmeB_3673 or SinmeB_3674 or SinmeB_3675 or SinmeB_3751 or SinmeB_3752 or SinmeB_3753 or SinmeB_3873 or SinmeB_3874 or SinmeB_4277 or SinmeB_4278 or SinmeB_4279 or SinmeB_4532 or SinmeB_5359 or SinmeB_5360 or SinmeB_5361 | -
MNXR5351_i: Hypoxanthine:oxygen oxidoreductase | H2O + hypoxanthine + dioxygen ⇌ 9H-xanthine + hydrogen peroxide | intracellular | 1.17.1.4, 1.17.3.2, 1.2.3.11 | SinmeB_3536 or SinmeB_3538 or SinmeB_3673 or SinmeB_3674 or SinmeB_3675 or SinmeB_3751 or SinmeB_3752 or SinmeB_3753 or SinmeB_3873 or SinmeB_3874 or SinmeB_4277 or SinmeB_4278 or SinmeB_4279 or SinmeB_4532 or SinmeB_5359 or SinmeB_5360 or SinmeB_5361 | -
MNXR5352_i: Xanthine:oxygen oxidoreductase | hydrogen peroxide + 7,9-dihydro-1H-purine-2,6,8(3H)-trione ⇌ 9H-xanthine + H2O + dioxygen | intracellular | 1.17.3.2 | SinmeB_3536 or SinmeB_3538 or SinmeB_3673 or SinmeB_3674 or SinmeB_3675 or SinmeB_3751 or SinmeB_3752 or SinmeB_3753 or SinmeB_3873 or SinmeB_3874 or SinmeB_4277 or SinmeB_4278 or SinmeB_4279 or SinmeB_4532 or SinmeB_5359 or SinmeB_5360 or SinmeB_5361 | -
MNXR5297_i: Urea amidohydrolase | 2 H(+) + urea + H2O ⇌ CO(2) + 2 NH4(+) | intracellular | 3.5.1.5 | SinmeB_2298 or SinmeB_2301 or SinmeB_2303 | -
MNXR5248_i: (S)-ureidoglycolate amidohydrolase (decarboxylating) | 2 H(+) + H2O + (-)-ureidoglycolate ⇌ CO(2) + 2 NH4(+) + glyoxylate | intracellular | 3.5.3.19 | SinmeB_3504 or SinmeB_4843 | -
MNXR1064_i: ATP:carbamate phosphotransferase | 2 H(+) + carbamoyl phosphate(2-) + ADP ⇌ CO(2) + NH4(+) + ATP | intracellular | 2.7.2.2 | SinmeB_5827 | -
MNXR4524_i: guanosine:phosphate alpha-D-ribosyltransferase | guanine + alpha-D-ribose 1-phosphate(2-) ⇌ guanosine + phosphate | intracellular | 2.4.2.1, 2.4.2.15 | SinmeB_3237 | -
MNXR55044_i: AMP phosphoribohydrolase | adenine + D-ribose 5-phosphate ⇌ AMP + H2O | intracellular | 3.2.2.4 | SinmeB_0664 | -
MNXR4522_i: Adenosine:phosphate alpha-D-ribosyltransferase | adenosine + phosphate ⇌ adenine + alpha-D-ribose 1-phosphate(2-) | intracellular | 2.4.2.1, 2.4.2.28 | SinmeB_3237 or SinmeB_0048 | -
MNXR55844_i: D-Ribose 1,5-phosphomutase | alpha-D-ribose 1-phosphate(2-) ⇌ D-ribose 5-phosphate | intracellular | 5.4.2.2, 5.4.2.7 | SinmeB_3241 or SinmeB_2676 or SinmeB_3994 | -
MNXR55861_i: ATP:D-ribose-5-phosphate diphosphotransferase | H(+) + AMP + 5-phosphoribosyl diphosphate ⇌ ATP + D-ribose 5-phosphate | intracellular | 2.7.6.1 | SinmeB_2175 | -
MNXR55757_i: ATP:GDP phosphotransferase | H(+) + GTP + ADP ⇌ ATP + GDP(2-) | intracellular | 2.7.4.6, 2.7.4.8 | SinmeB_0790 or SinmeB_2620 | -
MNXR665_i: Allantoate amidinohydrolase | H2O + allantoate ⇌ urea + (-)-ureidoglycolate | intracellular | 3.5.3.4 | SinmeB_3877 | -
MNXR4425_i: 1-(5-Phosphoribosyl)-5-amino-4-carboxyimidazole:L-aspartate ligase (ADP-forming) | H(+) + (2S)-2-[5-amino-1-(5-O-phosphonato-beta-D-ribosyl)imidazole-4-carboxamido]succinate + ADP + phosphate ⇌ ATP + L-aspartate(1-) + 5-amino-1-(5-phosphonato-D-ribosyl)imidazole-4-carboxylate | intracellular | 6.3.2.6 | SinmeB_1521 | -
MNXR591_i: 5-carboxyamino-1-(5-phospho-D-ribosyl)imidazole carboxymutase | 5-amino-1-(5-phosphonato-D-ribosyl)imidazole-4-carboxylate ⇌ 5-carboxylatoamino-1-(5-O-phosphonato-D-ribosyl)imidazole(3-) | intracellular | 5.4.99.18 | SinmeB_2616 | -
MNXR883_i: ATP:ADP phosphatransferase | ATP + ADP ⇌ ATP + ADP | intracellular | 2.4.2.12, 2.7.4.6, 3.6.4.10 | SinmeB_0790 or SinmeB_2620 | -
MNXR479_i: ATP:AMP phosphotransferase | AMP + ATP ⇌ 2 ADP | intracellular | 2.7.4.3 | SinmeB_1005 | -
MNXR55766_i: ATP:IDP phosphotransferase | H(+) + ATP + IDP ⇌ ITP(3-) + ADP | intracellular | 2.7.4.6 | SinmeB_0790 | -
MNXR8375_i: 5-hydroxyisourate amidohydrolase | H(+) + 5-hydroxy-2-oxo-4-ureido-2,5-dihydro-1H-imidazole-5-carboxylate ⇌ 5-hydroxyisouric acid + H2O | intracellular | 3.5.2.17 | SinmeB_3509 or SinmeB_3875 | -
MNXR55609_i: guanosine 3'-diphosphate 5'-triphosphate 5'-phosphohydrolase | 2 H(+) + guanosine 3',5'-bis(diphosphate) + phosphate ⇌ H(+) + guanosine 3'-diphosphate 5'-triphosphate + H2O | intracellular | 3.6.1.11, 3.6.1.40 | SinmeB_0369 or SinmeB_0813 | -
MNXR37_i: 2',3'-Cyclic GMP 3'-nucleotidohydrolase | H2O + 2',3'-cyclic GMP ⇌ H(+) + 3'-GMP | intracellular | 3.1.4.16 | SinmeB_1369 | -
MNXR36_i: 2',3'-Cyclic AMP 3'-nucleotidohydrolase | H2O + 2',3'-cyclic AMP ⇌ H(+) + 3'-AMP | intracellular | 3.1.4.16 | SinmeB_1369 | -
MNXR892_i: ATP phosphohydrolase | H2O + ATP ⇌ H(+) + ADP + phosphate | intracellular | 3.6.3.6 | SinmeB_1097 | -
MNXR55758_i: ATP:dIDP phosphotransferase | dIDP + ATP ⇌ dITP + ADP | intracellular | 2.7.4.6 | SinmeB_0790 | -
MNXR486_i: ATP:adenosine 5'-phosphotransferase | H(+) + AMP + ADP ⇌ adenosine + ATP | intracellular | 2.7.1.20, 2.7.1.74 | SinmeB_1165 or SinmeB_2633 | -
MNXR3880_i: Adenosine 5'-monophosphate phosphohydrolase | adenosine + phosphate ⇌ AMP + H2O | intracellular | 3.1.3.1, 3.1.3.2, 3.1.3.31, 3.1.3.5, 3.1.3.6, 3.6.1.11, 3.6.1.5, 3.6.1.9 | SinmeB_1165 or SinmeB_2633 | -
MNXR55026_i: (S)(+)-Allantoin racemase | Allantoin ⇌ Allantoin | intracellular | 5.1.99.3 | SinmeB_6413 | -